One subsystem of output_pathwaytools_LF82 (PaulineGHG/aucomana), a genome-scale metabolic model of an organism or community that the file does not name: 5 reactions and 7 genes.

reaction | equation | compartment | EC | gene rule | PMID
5'-nucleotidase yfbR | AMP + H2O → adenosine + phosphate | cytosol | - | (LF82_3053) or (LF82_3495) | -
adenosine deaminase | adenosine + H+ + H2O → inosine + ammonium | cytosol | - | LF82_0033 | -
Purine nucleoside phosphorylase deoD-type | inosine + phosphate ⇌ hypoxanthine + α-D-ribose-1-phosphate | cytosol | - | LF82_0467 | -
Xanthine dehydrogenase | hypoxanthine + NAD+ + H2O → xanthine + NADH + H+ | cytosol | - | (LF82_2443) or (LF82_2445) or (LF82_2444) | -
Xanthine dehydrogenase | xanthine + H2O + NAD+ ⇌ urate + NADH + H+ | cytosol | - | (LF82_2443) or (LF82_2445) or (LF82_2444) | -

Genes: LF82_0033, LF82_3053, LF82_3495, LF82_0467, LF82_2443, LF82_2445, LF82_2444

Subsystem: adenosine nucleotides degradation II